Xenobiotics metabolism in Campylobacter coli 84 2
Subsystem of AGORA2 Campylobacter coli 84 2, a genome-scale metabolic model of Campylobacter coli 84 2, version 2.01. It holds 25 reactions and 18 genes.

reaction | equation | compartment | EC | gene rule | PMID
alcophosphamide:NAD+ oxidoreductase | Aldophosphamide + H+ + NADH ⇌ Alcophosphamide + NAD+ | cytosol | - | CCO12_RS03080 or WP_002782240.1 | -
2-carboxybenzaldehyde dehydrogenase | H2O + NAD+ + o-Formylbenzoic acid ⇌ 2 H+ + NADH + Phthalate | cytosol | - | WP_002804984.1 or CCO12_RS06990 | -
cyclohexane-1,2-dione acylhydrolase (decyclizing) | 6-Oxohexanoate + H+ ⇌ Cyclohexan-1,2-dione + H2O | cytosol | - | WP_002779271.1 | -
cis-3-Chloro-2-propene-1-ol:NAD+ oxidoreductase | cis-3-Chloro-2-propene-1-ol + NAD+ ⇌ cis-3-Chloroallyl aldehyde + H+ + NADH | cytosol | - | WP_002782240.1 or CCO12_RS03080 | -
5,6-dihydro-5-fluorouracil amidohydrolase | 5,6-Dihydro-5-fluorouracil + H2O ⇌ alpha-Fluoro-beta-ureidopropionic acid + H+ | cytosol | - | CCO12_RS04345 | -
5-deoxy-5-fluorocytidine aminohydrolase | 5-Deoxy-5-fluorocytidine + H2O + H+ ⇌ 5-Deoxy-5-fluorouridine + Ammonium | cytosol | - | CCO12_RS02250 | -
formaldehyde:NAD+ oxidoreductase (mycothiol-formylating) | formaldehyde + Mycothiol + NAD+ ⇌ H+ + NADH + S-Formylmycothiol | cytosol | - | WP_002804984.1 or CCO12_RS06990 | -
ATP:5-fluorodeoxyuridine 5-phosphotransferase | 5-Fluorodeoxyuridine + ATP ⇌ 5-Fluorodeoxyuridine monophosphate + ADP | cytosol | - | WP_002781598.1 or WP_002808989.1 | -
5-fluorouridine monophosphate:diphosphate phospho-alpha-D-ribosyl-transferase | 5-Fluorouracil + H+ + 5-Phospho-alpha-D-ribose 1-diphosphate ⇌ 5-Fluorouridine monophosphate + Diphosphate | cytosol | - | CCO12_RS00275 or WP_002800289.1 | -
ATP:guanidinoethyyl-methyl-phosphate phosphotransferase | ATP + Guanidinoethyl methyl phosphate ⇌ ADP + H+ + N-Phosphoguanidinoethyl methyl phosphate | cytosol | - | CCO12_RS05330 | -
Trichloroethanol:NAD+ Oxidoreductase | Chloral Hydrate + H+ + NADH → Trichloroethanol + H2O + NAD+ | cytosol | 1.1.1.1 | CCO12_RS03080 or WP_002782240.1 | -
4-Hydroxymethylsalicylaldehyde: NAD+ Oxidoreductase | 2-Hydroxy-4-hydroxymethyl-benzaldehyde + H2O + NAD+ ⇌ 4-Hydroxymethylsalicylate + 2 H+ + NADH | cytosol | - | CCO12_RS06990 or WP_002804984.1 | -
1-Hydroxy-2-naphthaldehyde: NAD+ Oxidoreductase | 1-Hydroxy-2-naphthaldehyde + H2O + NAD+ ⇌ 1-Hydroxy-2-naphthoate + 2 H+ + NADH | cytosol | - | WP_002804984.1 or CCO12_RS06990 | -
4-hydroxy-5-phenyltetrahydro-1,3-oxazin-2-one:NAD+ oxidoreductase | 4-Hydroxy-5-phenyltetrahydro-1,3-oxazin-2-one + NAD+ ⇌ 5-Phenyl-1,3-oxazinane-2,4-dione + H+ + NADH | cytosol | - | CCO12_RS03080 or WP_002782240.1 | -
ATP:5-methyldeoxycytidine-5-phosphate phosphotransferase | ATP + Deoxy-5-methylcytidylate ⇌ 5-Methyldeoxycytidine diphosphate + ADP | cytosol | - | pyrH [WP_002776232.1] | -
3-Methylsalicylaldehyde: NAD+ Oxidoreductase | H2O + 2-Hydroxy-3-methylbenzaldehyde + NAD+ ⇌ 3-Methylsalicylate + 2 H+ + NADH | cytosol | - | CCO12_RS06990 or WP_002804984.1 | -
1-Naphthaldehyde: NAD+ Oxidoreductase | 1-Naphthaldehyde + H2O + NAD+ ⇌ alpha-Naphthoic acid + 2 H+ + NADH | cytosol | - | CCO12_RS06990 or WP_002804984.1 | -
2-Naphthaldehyde: NAD+ Oxidoreductase | 2-Naphthaldehyde + H2O + NAD+ ⇌ beta-Naphthoic acid + 2 H+ + NADH | cytosol | - | CCO12_RS06990 or WP_002804984.1 | -
Penicillin hydrolase | H2O + Penicillin ⇌ H+ + Penicilloic acid | cytosol | - | CCO12_RS04345 | -
Pentanamide amidohydrolase | H2O + Pentanamide ⇌ Valeric Acid + Ammonium | cytosol | - | FOC43_RS08495 [WP_002790390.1] or WP_002799965.1 | -
Penicillin G Hydrolase | H2O + Penicillin G → Benzylpenicilloic acid + H+ | cytosol | - | CCO12_RS04345 | -
2-phenyl-1,3-propanediol monocarbamate:NAD+ oxidoreductase | 2-Phenyl-1,3-propanediol monocarbamate + NAD+ ⇌ 3-Carbamoyl-2-phenylpropionaldehyde + H+ + NADH | cytosol | - | CCO12_RS03080 or WP_002782240.1 | -
trans-3-Chloro-2-propene-1-ol:NAD+ oxidoreductase | NAD+ + trans-3-Chloro-2-propene-1-ol ⇌ H+ + NADH + trans-3-Chloroallyl aldehyde | cytosol | - | CCO12_RS03080 or WP_002782240.1 | -
6-thioinosine 5-monophosphate:NAD+ oxidoreductase | 6-Thioinosine 5-monophosphate + H2O + NAD+ ⇌ 6-Thioxanthine 5-monophosphate + H+ + NADH | cytosol | - | WP_002806126.1 | -
ATP:viomycin O-phosphotransferase | ATP + Viomycin ⇌ ADP + H+ + O-Phosphoviomycin | cytosol | - | WP_002799646.1 or CCO12_RS06470 | -